# Biosynthesis of secondary metabolites - Pseudoduganella albidiflava (part 1 of 2)
KEGG pathway mali01110
Organism: Pseudoduganella albidiflava (Prokaryotes > Bacteria > Betaproteobacteria > Pseudoduganella)
The steps and any description are KEGG's general ones. This genome's genes are matched to them by orthology.
Only part of this genome's gene assignments is listed here.
Class: Pathway map

[Histidine biosynthesis, PRPP => histidine (module M00026, complete in this genome)]
1. 5-Phospho-alpha-D-ribose 1-diphosphate <=> 1-(5-Phospho-D-ribosyl)-ATP. 1-(5-Phospho-D-ribosyl)-ATP + Diphosphate <=> ATP + 5-Phospho-alpha-D-ribose 1-diphosphate (R01071, EC 2.4.2.17). Catalysed by ATP phosphoribosyltransferase: EYF70_29855; ATP phosphoribosyltransferase regulatory subunit: EYF70_06155.
2. 1-(5-Phospho-D-ribosyl)-ATP <=> Phosphoribosyl-AMP. 1-(5-Phospho-D-ribosyl)-ATP + H2O <=> Phosphoribosyl-AMP + Diphosphate (R04035, EC 3.6.1.31). Catalysed by phosphoribosyl-ATP pyrophosphohydrolase: EYF70_29900.
3. Phosphoribosyl-AMP <=> 5-(5-Phospho-D-ribosylaminoformimino)-1-(5-phosphoribosyl)-imidazole-4-carboxamide. Phosphoribosyl-AMP + H2O <=> 5-(5-Phospho-D-ribosylaminoformimino)-1-(5-phosphoribosyl)-imidazole-4-carboxamide (R04037, EC 3.5.4.19). Catalysed by phosphoribosyl-AMP cyclohydrolase: hisI (EYF70_29895).
4. 5-(5-Phospho-D-ribosylaminoformimino)-1-(5-phosphoribosyl)-imidazole-4-carboxamide <=> N-(5'-Phospho-D-1'-ribulosylformimino)-5-amino-1-(5''-phospho-D-ribosyl)-4-imidazolecarboxamide (R04640, EC 5.3.1.16). Catalysed by phosphoribosylformimino-5-aminoimidazole carboxamide ribotide isomerase: hisA (EYF70_29885).
5. N-(5'-Phospho-D-1'-ribulosylformimino)-5-amino-1-(5''-phospho-D-ribosyl)-4-imidazolecarboxamide <=> D-erythro-1-(Imidazol-4-yl)glycerol 3-phosphate. N-(5'-Phospho-D-1'-ribulosylformimino)-5-amino-1-(5''-phospho-D-ribosyl)-4-imidazolecarboxamide + L-Glutamine <=> D-erythro-1-(Imidazol-4-yl)glycerol 3-phosphate + 1-(5'-Phosphoribosyl)-5-amino-4-imidazolecarboxamide + L-Glutamate (R04558, EC 4.3.2.10). Catalysed by imidazole glycerol-phosphate synthase subunit HisF: hisF (EYF70_29890), hisF (EYF70_30305); imidazole glycerol-phosphate synthase subunit HisH: hisH (EYF70_29880), hisH (EYF70_30300).
6. D-erythro-1-(Imidazol-4-yl)glycerol 3-phosphate <=> 3-(Imidazol-4-yl)-2-oxopropyl phosphate. D-erythro-1-(Imidazol-4-yl)glycerol 3-phosphate <=> 3-(Imidazol-4-yl)-2-oxopropyl phosphate + H2O (R03457, EC 4.2.1.19). Catalysed by imidazoleglycerol-phosphate dehydratase: hisB (EYF70_29875).
7. 3-(Imidazol-4-yl)-2-oxopropyl phosphate <=> L-Histidinol phosphate. L-Histidinol phosphate + 2-Oxoglutarate <=> 3-(Imidazol-4-yl)-2-oxopropyl phosphate + L-Glutamate (R03243, EC 2.6.1.9). Catalysed by histidinol-phosphate aminotransferase: EYF70_13015, EYF70_21380, EYF70_29870.
8. L-Histidinol phosphate <=> L-Histidinol. L-Histidinol phosphate + H2O <=> L-Histidinol + Orthophosphate (R03013, EC 3.1.3.15). Catalysed by histidinol-phosphatase: hisN (EYF70_08560), hisN (EYF70_25315).
9. L-Histidinol <=> L-Histidinal. L-Histidinol + NAD+ <=> L-Histidinal + NADH + H+ (R03012, EC 1.1.1.23). Catalysed by histidinol dehydrogenase: hisD (EYF70_29860).
10. L-Histidinal <=> L-Histidine. L-Histidinal + H2O + NAD+ <=> L-Histidine + NADH + H+ (R01163, EC 1.1.1.23). Catalysed by histidinol dehydrogenase: hisD.

[Valine/isoleucine biosynthesis, pyruvate => valine / 2-oxobutanoate => isoleucine (module M00019, complete in this genome)]
1. Pyruvate <=> (S)-2-Acetolactate. (S)-2-Acetolactate + CO2 <=> 2 Pyruvate (R00226, EC 2.2.1.6). Catalysed by acetolactate synthase I/III small subunit: ilvN (EYF70_06485).
2. (S)-2-Acetolactate <=> 3-Hydroxy-3-methyl-2-oxobutanoic acid (R05071, EC 1.1.1.86). Catalysed by ketol-acid reductoisomerase: ilvC (EYF70_06490).
3. 3-Hydroxy-3-methyl-2-oxobutanoic acid <=> (R)-2,3-Dihydroxy-3-methylbutanoate. (R)-2,3-Dihydroxy-3-methylbutanoate + NADP+ <=> 3-Hydroxy-3-methyl-2-oxobutanoic acid + NADPH + H+ (R04440, EC 1.1.1.86). Catalysed by ketol-acid reductoisomerase: ilvC.
Alternative to steps 2-3: (S)-2-Acetolactate => (R)-2,3-Dihydroxy-3-methylbutanoate. (R)-2,3-Dihydroxy-3-methylbutanoate + NADP+ <=> (S)-2-Acetolactate + NADPH + H+ (R04439, EC 1.1.1.86). Catalysed by ketol-acid reductoisomerase: ilvC.
4. (R)-2,3-Dihydroxy-3-methylbutanoate <=> 3-Methyl-2-oxobutanoic acid. Reaction R04441.
5. 3-Methyl-2-oxobutanoic acid <=> L-Valine. L-Valine + 2-Oxoglutarate <=> 3-Methyl-2-oxobutanoic acid + L-Glutamate (R01214, EC 2.6.1.42). Catalysed by branched-chain amino acid aminotransferase: EYF70_08660.
6. New starting compound: 2-Oxobutanoate <=> (S)-2-Aceto-2-hydroxybutanoate. Pyruvate + 2-Oxobutanoate <=> (S)-2-Aceto-2-hydroxybutanoate + CO2 (R08648, EC 2.2.1.6). Catalysed by acetolactate synthase I/III small subunit: ilvN.
7. (S)-2-Aceto-2-hydroxybutanoate <=> (R)-3-Hydroxy-3-methyl-2-oxopentanoate (R05069, EC 1.1.1.86). Catalysed by ketol-acid reductoisomerase: ilvC.
8. (R)-3-Hydroxy-3-methyl-2-oxopentanoate <=> (R)-2,3-Dihydroxy-3-methylpentanoate. (R)-2,3-Dihydroxy-3-methylpentanoate + NADP+ <=> (R)-3-Hydroxy-3-methyl-2-oxopentanoate + NADPH + H+ (R05068, EC 1.1.1.86). Catalysed by ketol-acid reductoisomerase: ilvC.
9. (R)-2,3-Dihydroxy-3-methylpentanoate <=> (S)-3-Methyl-2-oxopentanoic acid. Reaction R05070.
10. (S)-3-Methyl-2-oxopentanoic acid <=> L-Isoleucine. L-Isoleucine + 2-Oxoglutarate <=> (S)-3-Methyl-2-oxopentanoic acid + L-Glutamate (R02199, EC 2.6.1.42). Catalysed by branched-chain amino acid aminotransferase: EYF70_08660.

[Riboflavin biosynthesis, plants and bacteria, GTP => riboflavin/FMN/FAD (module M00125, complete in this genome)]
1. GTP <=> 2,5-Diamino-6-(5-phospho-D-ribosylamino)pyrimidin-4(3H)-one. GTP + 4 H2O <=> Formate + 2,5-Diamino-6-(5-phospho-D-ribosylamino)pyrimidin-4(3H)-one + 2 Orthophosphate (R00425, EC 3.5.4.25). Catalysed by GTP cyclohydrolase II: ribA (EYF70_06780); 3,4-dihydroxy 2-butanone 4-phosphate synthase / GTP cyclohydrolase II: ribB (EYF70_20020).
2. 2,5-Diamino-6-(5-phospho-D-ribosylamino)pyrimidin-4(3H)-one <=> 5-Amino-6-(5'-phosphoribosylamino)uracil. 2,5-Diamino-6-(5-phospho-D-ribosylamino)pyrimidin-4(3H)-one + H2O <=> 5-Amino-6-(5'-phosphoribosylamino)uracil + Ammonia (R03459, EC 3.5.4.26). Catalysed by diaminohydroxyphosphoribosylaminopyrimidine deaminase / 5-amino-6-(5-phosphoribosylamino)uracil reductase: ribD (EYF70_20060).
3. 5-Amino-6-(5'-phosphoribosylamino)uracil <=> 5-Amino-6-(5'-phospho-D-ribitylamino)uracil. 5-Amino-6-(5'-phospho-D-ribitylamino)uracil + NADP+ <=> 5-Amino-6-(5'-phosphoribosylamino)uracil + NADPH + H+ (R03458, EC 1.1.1.193). Catalysed by diaminohydroxyphosphoribosylaminopyrimidine deaminase / 5-amino-6-(5-phosphoribosylamino)uracil reductase: ribD.
4. 5-Amino-6-(5'-phospho-D-ribitylamino)uracil <=> 5-Amino-6-(1-D-ribitylamino)uracil. Reaction R07280.
5. New starting compound: D-Ribulose 5-phosphate <=> L-3,4-Dihydroxybutan-2-one 4-phosphate. D-Ribulose 5-phosphate <=> L-3,4-Dihydroxybutan-2-one 4-phosphate + Formate (R07281, EC 4.1.99.12). Catalysed by 3,4-dihydroxy 2-butanone 4-phosphate synthase: ribB (EYF70_07120); 3,4-dihydroxy 2-butanone 4-phosphate synthase / GTP cyclohydrolase II: ribB.
6. 5-Amino-6-(1-D-ribitylamino)uracil + L-3,4-Dihydroxybutan-2-one 4-phosphate <=> 6,7-Dimethyl-8-(D-ribityl)lumazine. Reaction R04457.
7. 6,7-Dimethyl-8-(D-ribityl)lumazine <=> Riboflavin. Reaction R00066.
8. Riboflavin <=> FMN. ATP + Riboflavin <=> ADP + FMN (R00549, EC 2.7.1.26). Catalysed by riboflavin kinase / FMN adenylyltransferase: EYF70_04220.
9. FMN <=> FAD. ATP + FMN <=> Diphosphate + FAD (R00161, EC 2.7.7.2). Catalysed by riboflavin kinase / FMN adenylyltransferase: EYF70_04220.

[Heme biosynthesis, plants and bacteria, glutamate => heme (module M00121, complete in this genome)]
1. L-Glutamate <=> L-Glutamyl-tRNA(Glu). tRNA(Glu) + L-Glutamate + ATP <=> L-Glutamyl-tRNA(Glu) + Diphosphate + AMP (R05578, EC 6.1.1.17). Catalysed by glutamyl-tRNA synthetase: EYF70_07355.
2. L-Glutamyl-tRNA(Glu) <=> (S)-4-Amino-5-oxopentanoate. Reaction R04109.
3. (S)-4-Amino-5-oxopentanoate <=> 5-Aminolevulinate. 5-Aminolevulinate <=> (S)-4-Amino-5-oxopentanoate (R02272, EC 5.4.3.8). Catalysed by glutamate-1-semialdehyde 2,1-aminomutase: hemL (EYF70_02250).
4. 5-Aminolevulinate <=> Porphobilinogen. 2 5-Aminolevulinate <=> Porphobilinogen + 2 H2O (R00036, EC 4.2.1.24). Catalysed by porphobilinogen synthase: hemB (EYF70_26650).
5. Porphobilinogen <=> Hydroxymethylbilane. 4 Porphobilinogen + H2O <=> Hydroxymethylbilane + 4 Ammonia (R00084, EC 2.5.1.61). Catalysed by hydroxymethylbilane synthase: hemC (EYF70_19270).
6. Hydroxymethylbilane <=> Uroporphyrinogen III. Reaction R03165.
7. Uroporphyrinogen III <=> Coproporphyrinogen III. Uroporphyrinogen III <=> Coproporphyrinogen III + 4 CO2 (R03197, EC 4.1.1.37). Catalysed by uroporphyrinogen decarboxylase: EYF70_29965.
8. Coproporphyrinogen III <=> Protoporphyrinogen IX. Coproporphyrinogen III + 2 S-Adenosyl-L-methionine <=> Protoporphyrinogen IX + 2 CO2 + 2 L-Methionine + 2 5'-Deoxyadenosine (R06895, EC 1.3.98.3). Catalysed by oxygen-independent coproporphyrinogen III oxidase: hemN (EYF70_29240).
9. Protoporphyrinogen IX => Protoporphyrin. Reaction R03222 or R09489 or R12605.
10. Protoporphyrin <=> Heme. Reaction R00310.

[Tryptophan biosynthesis, chorismate => tryptophan (module M00023, complete in this genome)]
1. Chorismate <=> Anthranilate. Chorismate + Ammonia <=> Anthranilate + Pyruvate + H2O (R00985, EC 4.1.3.27). Catalysed by anthranilate synthase component I: EYF70_25055. Alternatively: Chorismate + L-Glutamine <=> Anthranilate + Pyruvate + L-Glutamate (R00986, EC 4.1.3.27). Catalysed by anthranilate synthase component I: EYF70_25055.
2. Anthranilate <=> N-(5-Phospho-D-ribosyl)anthranilate. N-(5-Phospho-D-ribosyl)anthranilate + Diphosphate <=> Anthranilate + 5-Phospho-alpha-D-ribose 1-diphosphate (R01073, EC 2.4.2.18). Catalysed by anthranilate phosphoribosyltransferase: trpD (EYF70_25065).
3. N-(5-Phospho-D-ribosyl)anthranilate <=> 1-(2-Carboxyphenylamino)-1-deoxy-D-ribulose 5-phosphate. Reaction R03509.
4. 1-(2-Carboxyphenylamino)-1-deoxy-D-ribulose 5-phosphate <=> Indoleglycerol phosphate. 1-(2-Carboxyphenylamino)-1-deoxy-D-ribulose 5-phosphate <=> Indoleglycerol phosphate + CO2 + H2O (R03508, EC 4.1.1.48). Catalysed by indole-3-glycerol phosphate synthase: trpC (EYF70_25075).
5. Indoleglycerol phosphate <=> L-Tryptophan. L-Serine + Indoleglycerol phosphate <=> L-Tryptophan + D-Glyceraldehyde 3-phosphate + H2O (R02722, EC 4.2.1.20). Catalysed by tryptophan synthase alpha chain: EYF70_05335; tryptophan synthase beta chain: trpB (EYF70_05330).

[Shikimate pathway, phosphoenolpyruvate + erythrose-4P => chorismate (module M00022, complete in this genome)]
1. Phosphoenolpyruvate + D-Erythrose 4-phosphate <=> 2-Dehydro-3-deoxy-D-arabino-heptonate 7-phosphate. Reaction R01826.
2. 2-Dehydro-3-deoxy-D-arabino-heptonate 7-phosphate <=> 3-Dehydroquinate. 2-Dehydro-3-deoxy-D-arabino-heptonate 7-phosphate <=> 3-Dehydroquinate + Orthophosphate (R03083, EC 4.2.3.4). Catalysed by shikimate kinase / 3-dehydroquinate synthase: EYF70_26565.
3. 3-Dehydroquinate <=> 3-Dehydroshikimate. 3-Dehydroquinate <=> 3-Dehydroshikimate + H2O (R03084, EC 4.2.1.10). Catalysed by 3-dehydroquinate dehydratase II: aroQ (EYF70_02190).
4. 3-Dehydroshikimate <=> Shikimate. Reaction R02413.
5. Shikimate <=> Shikimate 3-phosphate. ATP + Shikimate <=> ADP + Shikimate 3-phosphate (R02412, EC 2.7.1.71). Catalysed by shikimate kinase / 3-dehydroquinate synthase: EYF70_26565.
6. Shikimate 3-phosphate <=> 5-O-(1-Carboxyvinyl)-3-phosphoshikimate. Phosphoenolpyruvate + Shikimate 3-phosphate <=> Orthophosphate + 5-O-(1-Carboxyvinyl)-3-phosphoshikimate (R03460, EC 2.5.1.19). Catalysed by 3-phosphoshikimate 1-carboxyvinyltransferase: aroA (EYF70_21370).
7. 5-O-(1-Carboxyvinyl)-3-phosphoshikimate <=> Chorismate. Reaction R01714.

[Glyoxylate cycle (module M00012, complete in this genome)]
1. Acetyl-CoA + Oxaloacetate <=> Citrate. Citrate + CoA <=> Acetyl-CoA + H2O + Oxaloacetate (R00351, EC 2.3.3.1). Catalysed by citrate synthase: gltA (EYF70_05915).
2. Citrate <=> cis-Aconitate. Citrate <=> cis-Aconitate + H2O (R01325, EC 4.2.1.3). Catalysed by aconitate hydratase A / 2-methylisocitrate dehydratase: acnA (EYF70_05865).
3. cis-Aconitate <=> Isocitrate. Isocitrate <=> cis-Aconitate + H2O (R01900, EC 4.2.1.3). Catalysed by aconitate hydratase A / 2-methylisocitrate dehydratase: acnA.
4. Isocitrate <=> Glyoxylate. Reaction R00479.
5. Acetyl-CoA + Glyoxylate => (S)-Malate. Reaction R00472 or R00473 then R10612.
6. (S)-Malate <=> Oxaloacetate. (S)-Malate + NAD+ <=> Oxaloacetate + NADH + H+ (R00342, EC 1.1.1.37). Catalysed by malate dehydrogenase: EYF70_05880.

[dTDP-L-Rha biosynthesis, Glc-1P => dTDP-L-Rha (module M00793, complete in this genome)]
1. D-Glucose 1-phosphate <=> dTDP-glucose. dTTP + D-Glucose 1-phosphate <=> Diphosphate + dTDP-glucose (R02328, EC 2.7.7.24). Catalysed by glucose-1-phosphate thymidylyltransferase: rfbA (EYF70_02345).
2. dTDP-glucose <=> dTDP-4-oxo-6-deoxy-D-glucose. dTDP-glucose <=> dTDP-4-oxo-6-deoxy-D-glucose + H2O (R06513, EC 4.2.1.46). Catalysed by dTDP-glucose 4,6-dehydratase: rfbB (EYF70_02340).
3. dTDP-4-oxo-6-deoxy-D-glucose <=> dTDP-4-dehydro-beta-L-rhamnose (R06514, EC 5.1.3.13). Catalysed by dTDP-4-dehydrorhamnose 3,5-epimerase: rfbC (EYF70_02350), rfbC (EYF70_30335).
4. dTDP-4-dehydro-beta-L-rhamnose <=> dTDP-L-rhamnose. dTDP-L-rhamnose + NADP+ <=> dTDP-4-dehydro-beta-L-rhamnose + NADPH + H+ (R02777, EC 1.1.1.133). Catalysed by dTDP-4-dehydrorhamnose reductase: rfbD (EYF70_02355), EYF70_14830, EYF70_25370.

[Phenylalanine biosynthesis, chorismate => phenylpyruvate => phenylalanine (module M00024, complete in this genome)]
1. Chorismate <=> Prephenate (R01715, EC 5.4.99.5). Catalysed by chorismate mutase / prephenate dehydratase: pheA (EYF70_21385).
2. Prephenate <=> Phenylpyruvate. Prephenate <=> Phenylpyruvate + H2O + CO2 (R01373, EC 4.2.1.51). Catalysed by chorismate mutase / prephenate dehydratase: pheA.
3. Phenylpyruvate <=> L-Phenylalanine. L-Phenylalanine + 2-Oxoglutarate <=> Phenylpyruvate + L-Glutamate (R00694, EC 2.6.1.1, 2.6.1.57, 2.6.1.9). Catalysed by aspartate aminotransferase: EYF70_15935; histidinol-phosphate aminotransferase: EYF70_13015, EYF70_21380, EYF70_29870; aromatic-amino-acid transaminase: EYF70_06195.

[Leucine biosynthesis, 2-oxoisovalerate => 2-oxoisocaproate (module M00432, complete in this genome)]
1. 3-Methyl-2-oxobutanoic acid + Acetyl-CoA <=> alpha-Isopropylmalate. Reaction R01213.
2. alpha-Isopropylmalate <=> (2R,3S)-3-Isopropylmalate. alpha-Isopropylmalate <=> 2-Isopropylmaleate + H2O (R03968, EC 4.2.1.33). Catalysed by 3-isopropylmalate/(R)-2-methylmalate dehydratase large subunit: leuC (EYF70_05290); 3-isopropylmalate/(R)-2-methylmalate dehydratase small subunit: leuD (EYF70_05300). Then: (2R,3S)-3-Isopropylmalate <=> 2-Isopropylmaleate + H2O (R04001, EC 4.2.1.33). Catalysed by 3-isopropylmalate/(R)-2-methylmalate dehydratase large subunit: leuC; 3-isopropylmalate/(R)-2-methylmalate dehydratase small subunit: leuD.
3. (2R,3S)-3-Isopropylmalate => 4-Methyl-2-oxopentanoate. (2R,3S)-3-Isopropylmalate + NAD+ <=> (2S)-2-Isopropyl-3-oxosuccinate + NADH + H+ (R04426, EC 1.1.1.85). Catalysed by 3-isopropylmalate dehydrogenase: leuB (EYF70_05305). Then: 4-Methyl-2-oxopentanoate + CO2 <=> (2S)-2-Isopropyl-3-oxosuccinate (R01652). Non-enzymatic.

[Zeaxanthin biosynthesis, lycopene => beta-carotene => zeaxanthin (module M01045, complete in this genome)]
1. Lycopene <=> gamma-Carotene (R05341, EC 5.5.1.19). Catalysed by lycopene beta-cyclase: crtY (EYF70_25695).
2. gamma-Carotene <=> beta-Carotene (R03824, EC 5.5.1.19). Catalysed by lycopene beta-cyclase: crtY.
3. beta-Carotene <=> beta-Cryptoxanthin. Reaction R07558.
4. beta-Cryptoxanthin <=> Zeaxanthin. Reaction R07559.

[Photorespiration (module M00532, partly present)]
1. D-Ribulose 1,5-bisphosphate <=> 2-Phosphoglycolate + 3-Phospho-D-glycerate. Reaction R03140.
2. 2-Phosphoglycolate <=> Glycolate. Reaction R01334.
3. Glycolate + Oxygen <=> Glyoxylate + Hydrogen peroxide (R00475, EC 1.1.3.15). Catalysed by glycolate dehydrogenase FAD-linked subunit: EYF70_16345; glycolate dehydrogenase FAD-binding subunit: glcE (EYF70_16340); glycolate dehydrogenase iron-sulfur subunit: glcF (EYF70_16335).
4. Hydrogen peroxide <=> Oxygen. 2 Hydrogen peroxide <=> Oxygen + 2 H2O (R00009, EC 1.11.1.6). Catalysed by catalase: EYF70_03345, EYF70_14585.
5. From the product of step 3: Glyoxylate + L-Glutamate <=> 2-Oxoglutarate + Glycine. Glycine + 2-Oxoglutarate <=> Glyoxylate + L-Glutamate (R00372, EC 2.6.1.44, 2.6.1.-). Catalysed by alanine-glyoxylate transaminase / serine-glyoxylate transaminase / serine-pyruvate transaminase: EYF70_28875; 2-aminoadipate transaminase: EYF70_07145.
Alternative to step 5: Glyoxylate => Glycine. L-Alanine + Glyoxylate <=> Pyruvate + Glycine (R00369, EC 2.6.1.44, 2.6.1.-). Catalysed by alanine-glyoxylate transaminase / serine-glyoxylate transaminase / serine-pyruvate transaminase: EYF70_28875; 2-aminoadipate transaminase: EYF70_07145.
6. Glycine <=> L-Serine. 5,10-Methylenetetrahydrofolate + Glycine + H2O <=> Tetrahydrofolate + L-Serine (R00945, EC 2.1.2.1). Catalysed by glycine hydroxymethyltransferase: EYF70_20100.
7. L-Serine + Glyoxylate <=> Hydroxypyruvate + Glycine (R00588, EC 2.6.1.45). Catalysed by alanine-glyoxylate transaminase / serine-glyoxylate transaminase / serine-pyruvate transaminase: EYF70_28875.
8. Hydroxypyruvate <=> D-Glycerate. D-Glycerate + NAD+ <=> Hydroxypyruvate + NADH + H+ (R01388, EC 1.1.1.81). Catalysed by glyoxylate/hydroxypyruvate reductase: EYF70_29460. Alternatively: D-Glycerate + NADP+ <=> Hydroxypyruvate + NADPH + H+ (R01392, EC 1.1.1.79, 1.1.1.81). Catalysed by glyoxylate/hydroxypyruvate reductase: EYF70_29460.
9. D-Glycerate <=> 3-Phospho-D-glycerate. Reaction R01514.
10. From the product of step 7: Glycine <=> Ammonia. Glycine + Tetrahydrofolate + NAD+ <=> 5,10-Methylenetetrahydrofolate + Ammonia + CO2 + NADH + H+ (R01221, EC 1.4.1.27). Catalysed by glycine cleavage system P protein (glycine dehydrogenase): gcvP (EYF70_09930); dihydrolipoyl dehydrogenase: lpdA (EYF70_03830), lpdA (EYF70_05980); glycine cleavage system T protein (aminomethyltransferase): gcvT (EYF70_09940); glycine cleavage system H protein: gcvH (EYF70_09935).

[Lysine biosynthesis, DAP aminotransferase pathway, aspartate => lysine (module M00527, partly present)]
1. L-Aspartate <=> 4-Phospho-L-aspartate. ATP + L-Aspartate <=> ADP + 4-Phospho-L-aspartate (R00480, EC 2.7.2.4). Catalysed by aspartate kinase: EYF70_17440.
2. 4-Phospho-L-aspartate <=> L-Aspartate 4-semialdehyde. L-Aspartate 4-semialdehyde + Orthophosphate + NADP+ <=> 4-Phospho-L-aspartate + NADPH + H+ (R02291, EC 1.2.1.11). Catalysed by aspartate-semialdehyde dehydrogenase: asd (EYF70_02815), asd (EYF70_05310).
3. L-Aspartate 4-semialdehyde <=> (2S,4S)-4-Hydroxy-2,3,4,5-tetrahydrodipicolinate. L-Aspartate 4-semialdehyde + Pyruvate <=> (2S,4S)-4-Hydroxy-2,3,4,5-tetrahydrodipicolinate + H2O (R10147, EC 4.3.3.7). Catalysed by 4-hydroxy-tetrahydrodipicolinate synthase: EYF70_05100, EYF70_17260.
4. (2S,4S)-4-Hydroxy-2,3,4,5-tetrahydrodipicolinate <=> 2,3,4,5-Tetrahydrodipicolinate. 2,3,4,5-Tetrahydrodipicolinate + NAD+ + H2O <=> (2S,4S)-4-Hydroxy-2,3,4,5-tetrahydrodipicolinate + NADH + H+ (R04198, EC 1.17.1.8). Catalysed by 4-hydroxy-tetrahydrodipicolinate reductase: EYF70_00395. Alternatively: 2,3,4,5-Tetrahydrodipicolinate + NADP+ + H2O <=> (2S,4S)-4-Hydroxy-2,3,4,5-tetrahydrodipicolinate + NADPH + H+ (R04199, EC 1.17.1.8). Catalysed by 4-hydroxy-tetrahydrodipicolinate reductase: EYF70_00395.
5. 2,3,4,5-Tetrahydrodipicolinate <=> LL-2,6-Diaminoheptanedioate. Reaction R07613.
6. LL-2,6-Diaminoheptanedioate <=> meso-2,6-Diaminoheptanedioate (R02735, EC 5.1.1.7). Catalysed by diaminopimelate epimerase: EYF70_27235.
7. meso-2,6-Diaminoheptanedioate <=> L-Lysine. meso-2,6-Diaminoheptanedioate <=> L-Lysine + CO2 (R00451, EC 4.1.1.20). Catalysed by diaminopimelate decarboxylase: lysA (EYF70_26615), EYF70_27895.

[Threonine biosynthesis, aspartate => homoserine => threonine (module M00018, partly present)]
1. L-Aspartate <=> 4-Phospho-L-aspartate. Reaction R00480 (EYF70_17440), as in step 1 of module M00527.
2. 4-Phospho-L-aspartate <=> L-Aspartate 4-semialdehyde. Reaction R02291 (asd), as in step 2 of module M00527.
3. L-Aspartate 4-semialdehyde <=> L-Homoserine. L-Homoserine + NAD+ <=> L-Aspartate 4-semialdehyde + NADH + H+ (R01773, EC 1.1.1.3). Catalysed by homoserine dehydrogenase: EYF70_05540. Alternatively: L-Homoserine + NADP+ <=> L-Aspartate 4-semialdehyde + NADPH + H+ (R01775, EC 1.1.1.3). Catalysed by homoserine dehydrogenase: EYF70_05540.
4. L-Homoserine <=> O-Phospho-L-homoserine. Reaction R01771.
5. O-Phospho-L-homoserine <=> L-Threonine. O-Phospho-L-homoserine + H2O <=> L-Threonine + Orthophosphate (R01466, EC 4.2.3.1). Catalysed by threonine synthase: EYF70_12460.

[Ornithine-ammonia cycle (module M00978, partly present)]
1. Ammonia <=> L-Glutamine. ATP + L-Glutamate + Ammonia <=> ADP + Orthophosphate + L-Glutamine (R00253, EC 6.3.1.2). Catalysed by glutamine synthetase: EYF70_00860.
2. L-Glutamine <=> Carbamoyl phosphate. 2 ATP + L-Glutamine + HCO3- + H2O <=> 2 ADP + Orthophosphate + L-Glutamate + Carbamoyl phosphate (R00575, EC 6.3.5.5). Catalysed by carbamoyl-phosphate synthase large subunit: carB (EYF70_17710); carbamoyl-phosphate synthase small subunit: carA (EYF70_17715).
3. Carbamoyl phosphate <=> L-Citrulline. Carbamoyl phosphate + L-Ornithine <=> Orthophosphate + L-Citrulline (R01398, EC 2.1.3.3). Catalysed by ornithine carbamoyltransferase: argF (EYF70_20345).
4. L-Citrulline <=> N-(L-Arginino)succinate. ATP + L-Citrulline + L-Aspartate <=> AMP + Diphosphate + N-(L-Arginino)succinate (R01954, EC 6.3.4.5). Catalysed by argininosuccinate synthase: EYF70_20355.
5. N-(L-Arginino)succinate <=> L-Arginine. N-(L-Arginino)succinate <=> Fumarate + L-Arginine (R01086, EC 4.3.2.1). Catalysed by argininosuccinate lyase: argH (EYF70_01875).
6. L-Arginine <=> CO2 + Ammonia. Reaction R13308.

[Further reactions]
Geranylgeranyl diphosphate <=> Prephytoene diphosphate. 2 Geranylgeranyl diphosphate <=> Diphosphate + Prephytoene diphosphate (R02065, EC 2.5.1.32). Catalysed by 15-cis-phytoene synthase: hpnD (EYF70_12565), EYF70_25705.
Prephytoene diphosphate <=> 15-cis-Phytoene. Prephytoene diphosphate <=> Diphosphate + 15-cis-Phytoene (R04218, EC 2.5.1.32). Catalysed by 15-cis-phytoene synthase: hpnD, EYF70_25705.
Acetyl-CoA <=> Acetoacetyl-CoA. 2 Acetyl-CoA <=> CoA + Acetoacetyl-CoA (R00238, EC 2.3.1.9). Catalysed by acetyl-CoA C-acetyltransferase: EYF70_29725.
Demethylmenaquinol <=> Menaquinol. Demethylmenaquinol + S-Adenosyl-L-methionine <=> Menaquinol + S-Adenosyl-L-homocysteine (R09736, EC 2.1.1.163). Catalysed by demethylmenaquinone methyltransferase / 2-methoxy-6-polyprenyl-1,4-benzoquinol methylase: ubiE (EYF70_26205).
2-Polyprenyl-6-hydroxyphenol <=> 2-Polyprenyl-6-methoxyphenol. 2-Polyprenyl-6-hydroxyphenol + S-Adenosyl-L-methionine <=> 2-Polyprenyl-6-methoxyphenol + S-Adenosyl-L-homocysteine (R08769, EC 2.1.1.222). Catalysed by 2-polyprenyl-6-hydroxyphenyl methylase / 3-demethylubiquinone-9 3-methyltransferase: ubiG (EYF70_21410).
2-Methoxy-6-all-trans-polyprenyl-1,4-benzoquinol <=> 5-Methoxy-2-methyl-3-(all-trans-polyprenyl)benzene-1,4-diol. S-Adenosyl-L-methionine + 2-Methoxy-6-all-trans-polyprenyl-1,4-benzoquinol <=> S-Adenosyl-L-homocysteine + 5-Methoxy-2-methyl-3-(all-trans-polyprenyl)benzene-1,4-diol (R09737, EC 2.1.1.201). Catalysed by demethylmenaquinone methyltransferase / 2-methoxy-6-polyprenyl-1,4-benzoquinol methylase: ubiE.
5-Methoxy-2-methyl-3-(all-trans-polyprenyl)benzene-1,4-diol <=> 3-Demethylubiquinol. 5-Methoxy-2-methyl-3-(all-trans-polyprenyl)benzene-1,4-diol + Reduced acceptor + Oxygen <=> 3-Demethylubiquinol + Acceptor + H2O (R12067, EC 1.14.99.60). Catalysed by 3-demethoxyubiquinol 3-hydroxylase: coq7 (EYF70_24520).
3-Demethylubiquinol <=> Ubiquinol. S-Adenosyl-L-methionine + 3-Demethylubiquinol <=> S-Adenosyl-L-homocysteine + Ubiquinol (R12657, EC 2.1.1.64). Catalysed by 2-polyprenyl-6-hydroxyphenyl methylase / 3-demethylubiquinone-9 3-methyltransferase: ubiG.
D-Fructose 6-phosphate <=> D-Mannose 6-phosphate. D-Mannose 6-phosphate <=> D-Fructose 6-phosphate (R00772, EC 5.3.1.8). Catalysed by mannose-1-phosphate guanylyltransferase / mannose-6-phosphate isomerase: EYF70_20790.
D-Mannose 6-phosphate <=> D-Mannose 1-phosphate (R01818, EC 5.4.2.8). Catalysed by phosphomannomutase / phosphoglucomutase: EYF70_02370.
D-Mannose 1-phosphate <=> GDP-mannose. GTP + D-Mannose 1-phosphate <=> Diphosphate + GDP-mannose (R00885, EC 2.7.7.13). Catalysed by mannose-1-phosphate guanylyltransferase / mannose-6-phosphate isomerase: EYF70_20790.
